tRNA charging in an organism or community that the file does not name
Subsystem of iEcun (maureencarey/paradigm), a genome-scale metabolic model of an organism or community that the file does not name. It holds 21 reactions and 1 gene.
The model file names no subsystems; reactions are grouped by the subsystem or pathway that their identifiers have in BiGG, VMH, KEGG or MetaCyc, so a group may be only a fragment of its pathway.

reaction | equation | compartment | EC | gene rule | PMID
ALATRS: Alanyl-tRNA synthetase | L-Alanine + ATP + TRNA(Ala) => L-Alanyl-tRNA(Ala) + AMP + Diphosphate | cytoplasm | 6.1.1.7 | - | -
ARGTRS: Arginyl-tRNA synthetase | L-Arginine + ATP + TRNA(Arg) => AMP + L-Arginyl-tRNA(Arg) + Diphosphate | cytoplasm | 6.1.1.19 | - | -
ASPTRS: Aspartyl-tRNA synthetase | L-Aspartate + ATP + TRNA(Asp) => AMP + L-Aspartyl-tRNA(Asp) + Diphosphate | cytoplasm | 6.1.1.23, 6.1.1.12 | - | -
LYSTRS: Lysyl-tRNA synthetase | ATP + L-Lysine + TRNA(Lys) => AMP + L-Lysine-tRNA (Lys) + Diphosphate | cytoplasm | 6.1.1.6 | - | -
VALTRS: Valyl-tRNA synthetase | ATP + TRNA(Val) + L-Valine => AMP + Diphosphate + L-Valyl-tRNA(Val) | cytoplasm | 6.1.1.9 | - | -
PHETRS: Phenylalanyl-tRNA synthetase | ATP + L-Phenylalanine + TRNA(Phe) => AMP + L-Phenylalanyl-tRNA(Phe) + Diphosphate | cytoplasm | 6.1.1.20 | - | -
CYSTRS: Cysteinyl-tRNA synthetase | ATP + L-Cysteine + TRNA(Cys) => AMP + L-Cysteinyl-tRNA(Cys) + Diphosphate | cytoplasm | 6.1.1.16, 6.1.1.15 | - | -
LEUTRS: Leucyl-tRNA synthetase | ATP + L-Leucine + TRNA(Leu) => AMP + L-Leucyl-tRNA(Leu) + Diphosphate | cytoplasm | 6.1.1.4 | - | -
METTRS: Methionyl-tRNA synthetase | ATP + L-Methionine + TRNA(Met) => AMP + L-Methionyl-tRNA (Met) + Diphosphate | cytoplasm | 6.1.1.10 | - | -
THRTRS: Threonyl-tRNA synthetase | ATP + L-Threonine + TRNA(Thr) => AMP + Diphosphate + L-Threonyl-tRNA(Thr) | cytoplasm | 6.1.1.3 | - | -
TRPTRS: Tryptophanyl-tRNA synthetase | ATP + TRNA(Trp) + L-Tryptophan => AMP + Diphosphate + L-Tryptophanyl-tRNA(Trp) | cytoplasm | 6.1.1.2 | - | -
ASNTRS: Asparaginyl-tRNA synthetase | L-Asparagine + ATP + TRNA Asn => AMP + L-Asparaginyl-tRNA(Asn) + Diphosphate | cytoplasm | 6.1.1.22 | - | -
GLNTRS: Glutaminyl-tRNA synthetase | ATP + L-Glutamine + TRNA(Gln) => AMP + L-Glutaminyl-tRNA(Gln) + Diphosphate | cytoplasm | 6.1.1.18 | - | -
GLYTRS: Glycyl-tRNA synthetase | ATP + Glycine + TRNA(Gly) => AMP + Glycyl-tRNA(Gly) + Diphosphate | cytoplasm | 6.1.1.14 | - | -
HISTRS: Histidyl-tRNA synthetase | ATP + L-Histidine + TRNA(His) => AMP + L-Histidyl-tRNA(His) + Diphosphate | cytoplasm | 6.1.1.21 | - | -
ILETRS: Isoleucyl-tRNA synthetase | ATP + L-Isoleucine + TRNA(Ile) => AMP + L-Isoleucyl-tRNA(Ile) + Diphosphate | cytoplasm | 6.1.1.5 | - | -
PROTRS: Prolyl-tRNA synthetase | ATP + L-Proline + TRNA(Pro) => AMP + Diphosphate + L-Prolyl-tRNA(Pro) | cytoplasm | 6.1.1.15 | - | -
SERTRS: Seryl-tRNA synthetase | ATP + L-Serine + TRNA(Ser) => AMP + Diphosphate + L-Seryl-tRNA(Ser) | cytoplasm | 6.1.1.11 | - | -
TYRTRS: Tyrosyl-tRNA synthetase | ATP + TRNA(Tyr) + L-Tyrosine => AMP + Diphosphate + L-Tyrosyl-tRNA(Tyr) | cytoplasm | 6.1.1.1 | - | -
ASNTRS_1: Asparaginyl tRNA synthetase | L-Asparagine + ATP + TRNA Asn => AMP + L-Asparaginyl-tRNA(Asn) + H+ + Diphosphate | cytoplasm | 6.1.1.22 | AEWR_091680 | -
SERTRS2: Seryl-tRNA synthetase (selenocystein) | ATP + L-Serine + TRNA(SeCys) => AMP + Diphosphate + L-Seryl-tRNA(Sec) | cytoplasm | 6.1.1.11 | - | -